AGORA2 Escherichia coli P0299438 8: Tyrosine metabolism
Organism: Escherichia coli P0299438 8
15 reactions and 15 genes.

reaction | equation | compartment | EC | gene rule | PMID
3-Hydroxyphenylacetate,NADH:oxygen oxidoreductase (3-hydroxylating) | 3-Hydroxyphenylacetate + H+ + NADH + O2 => (3,4-dihydroxyphenyl)acetate + H2O + NAD+ | cytosol | 1.14.13.3 | ECP02994388_RS25725 | -
3,4-dihydroxyphenylacetate 2,3-dioxygenase | (3,4-dihydroxyphenyl)acetate + O2 => 5-Carboxymethyl-2-hydroxymuconate semialdehyde + H+ | cytosol | 1.13.11.15 | ECP02994388_RS25755 | -
4 carboxy 2 hydroxymuconate 6 semialdehyde dehydrogenase | 5-Carboxymethyl-2-hydroxymuconate semialdehyde + H2O + NAD+ => 5-Carboxymethyl-2-hydroxymuconate + 2 H+ + NADH | cytosol | 1.1.1.312 | ECP02994388_RS25760 | -
5 carboxymethyl 2 hydroxymuconate delta isomerase | 5-Carboxymethyl-2-hydroxymuconate <=> 5-Carboxy-2-oxohept-3-enedioate | cytosol | 5.3.3.10 | ECP02994388_RS25750 | -
5 carboxy 2 oxohept 3 enedioate decarboxylation | 5-Carboxy-2-oxohept-3-enedioate + H+ => 2-Hydroxyhepta-2-4-dienedioate + CO2 | cytosol | 4.1.1.68 | ECP02994388_RS25765 | -
2-hydroxyhepta-2,4-diene-1,7-dioate isomerase | 2-Hydroxyhepta-2-4-dienedioate <=> 2-Oxohept-3-ene-1,7-dioate | cytosol | 4.1.1.68 | ECP02994388_RS25765 | -
2-oxo-hept-3-ene-1,7-dioate hydratase | 2-Oxohept-3-ene-1,7-dioate + H2O => 2,4-Dihydroxyhept-2-enedioate | cytosol | 4.2.1.- | ECP02994388_RS25745 | -
2,4-dihydroxyhept-2-ene-1,7-dioic acid aldolase | 2,4-Dihydroxyhept-2-enedioate => Pyruvate + Succinic semialdehyde | cytosol | 4.1.2.52 | ECP02994388_RS25740 | -
4-hydroxyphenylacetate,nadh[c]:oxygen oxidoreductase (3-hydroxylating) | 4-hydroxyphenylacetate + H+ + NADH + O2 => (3,4-dihydroxyphenyl)acetate + H2O + NAD+ | cytosol | 1.14.13.3 | ECP02994388_RS25725 | -
Arogenate dehydrogenase (NAD+) | L-Arogenate + NAD+ <=> CO2 + NADH + L-tyrosine | cytosol | 1.3.1.43 | 1116043.3.3034_10_23.peg | -
2-iminoacetate synthase | S-Adenosyl-L-methionine + NADPH + L-tyrosine <=> 5-Deoxyadenosine + H+ + Iminoglycine + L-methionine + NADP+ + p-Cresol | cytosol | - | 1116043.3.4685.peg | -
Tyrosine Transaminase | 2-Oxoglutarate + L-tyrosine <=> 3-(4-hydroxyphenyl)pyruvate + L-glutamate | cytosol | 2.6.1.1, 2.6.1.5, 2.6.1.57, 2.6.1.9 | 1116043.3.1217_21.peg or 1116043.3.2435_20.peg or 1116043.3.4757_16.peg or 1116043.3.5024_21.peg | -
prephenate dehydrogenase | NAD+ + Prephenate => 3-(4-hydroxyphenyl)pyruvate + CO2 + NADH | cytosol | 1.3.1.12 | 1116043.3.3034_10_23.peg | -
PrephenateNADP+ oxidoreductase(decarboxylating) | NADP+ + Prephenate => 3-(4-hydroxyphenyl)pyruvate + CO2 + NADPH | cytosol | 1.3.1.13 | ECP02994388_RS15705 | -
Tyramine:Oxygen Oxidoreductase (Deaminating) (Flavin-Containing) (Cytosol) | H2O + O2 + Tyramine => (4-hydroxyphenyl)acetaldehyde + Hydrogen peroxide + Ammonium | cytosol | 1.4.3.21, 1.4.3.4, 1.4.9.2, 1.4.99.4 | ECP02994388_RS08895 | -